A KEGG organism pathway
Organism: Burkholderia thailandensis 2002721643 (Prokaryotes > Bacteria > Betaproteobacteria > Burkholderia)
Projected from a reference pathway through KEGG orthologs, so not all of it need apply to this organism.

[Interactions and regulation (reference wiring, genes placed by orthology)]
  ptsP activates BG87_131 [ptsH]/BG87_3999 [ptsH] by phosphorylation.
  BG87_131 [ptsH]/BG87_3999 [ptsH] activates nagE and BG87_132 [manXa] by phosphorylation.
  BG87_132 [manXa] is linked to D-Mannose 6-phosphate (relation type not given).
  nagE is linked to N-Acetyl-D-glucosamine 6-phosphate (relation type not given).
  ptsP activates ptsP/BG87_131 [ptsH]/BG87_3999 [ptsH] by phosphorylation.
  ptsP/BG87_131 [ptsH]/BG87_3999 [ptsH] activates fruA by phosphorylation.
  D-Mannose is linked to BG87_132 [manXa] (relation type not given).
  BG87_3651 [fruK] is linked to beta-D-Fructose 1,6-bisphosphate (relation type not given).
  N-Acetyl-D-glucosamine is linked to nagE (relation type not given).
  Nitrogen is linked to ptsN (relation type not given).

[Genes]
  BG87_3651: hexose kinase, 1-phosphofructokinase family protein [K00882; EC 2.7.1.56]
  fruA (BG87_3652): PTS system fructose-specific EIIBC component [K02770; EC 2.7.1.202]
  BG87_131: phosphocarrier, HPr family protein [K02784]
  BG87_3999: PTS HPr component phosphorylation site family protein [K02784]
  BG87_132: PTS system fructose IIA component family protein [K02793; EC 2.7.1.191]
  nagE (BG87_93): PTS system, N-acetylglucosamine-specific IIBC component [K02804; EC 2.7.1.193]
  ptsN (BG87_59): PTS IIA-like nitrogen-regulatory protein PtsN [K02806; EC 2.7.1.-]
  ptsP (BG87_130): phosphoenolpyruvate-protein phosphotransferase [K08483; EC 2.7.3.9]
  ptsP (BG87_3650): phosphoenolpyruvate-protein phosphotransferase [K23993; EC 2.7.3.9, 2.7.1.202]
  ptsP (BG87_94): phosphoenolpyruvate-protein phosphotransferase [K23993; EC 2.7.3.9, 2.7.1.202]

Name of this pathway: Phosphotransferase system (PTS) - Burkholderia thailandensis 2002721643
KEGG pathway bthl02060
Class: Environmental Information Processing > Membrane transport
